Cell Wall/Membrane/Envelope Metabolism in an organism or community that the file does not name
Subsystem of GEM_coregens_L_crispatus_in_MRS (Wannesvb/2025_GEMS_syncom_vagina), a genome-scale metabolic model of an organism or community that the file does not name. It holds 5 reactions and 4 genes.
The model file names no subsystems; reactions are grouped by the subsystem or pathway that their identifiers have in BiGG, VMH, KEGG or MetaCyc, so a group may be only a fragment of its pathway.

- CTP + Glycerol 3-phosphate + H+ => CDPglycerol + Diphosphate in the cytosol. Glycerol-3-phosphate cytidylyltransferase, encoded by GCF_002861805_1_ASM286180v1_protein_faa_WP_005720918_1.
- N-Acetyl-D-glucosamine 1-phosphate + UTP + H+ => Diphosphate + UDP-N-acetyl-D-glucosamine in the cytosol. UDP-N-acetylglucosamine diphosphorylase, encoded by GCF_001700475_1_ASM170047v1_protein_faa_WP_068812822_1.
- Phosphoenolpyruvate + UDP-N-acetyl-D-glucosamine => Phosphate + UDP-N-acetyl-3-O-(1-carboxyvinyl)-D-glucosamine in the cytosol. UDP-N-acetylglucosamine 1-carboxyvinyltransferase, encoded by GCF_027152825_1_ASM2715282v1_protein_faa_WP_005718495_1.
- ATP + 1,2-diacyl-sn-glycerol 3-phosphate (MRSA) => ADP + H+ + Phosphatidic acid in the cytosol. Diacylglycerol kinase, encoded by GCF_027154285_1_ASM2715428v1_protein_faa_WP_005725235_1.
- H2O + Phosphatidic acid => 1,2-diacyl-sn-glycerol 3-phosphate (MRSA) + Phosphate in the cytosol. Phosphatidate phosphatase, no gene assigned.

Genes: GCF_027154285_1_ASM2715428v1_protein_faa_WP_005725235_1, GCF_002861805_1_ASM286180v1_protein_faa_WP_005720918_1, GCF_027152825_1_ASM2715282v1_protein_faa_WP_005718495_1, GCF_001700475_1_ASM170047v1_protein_faa_WP_068812822_1